SRR9206339.asm1 (Gibbons-Lab/2021_microbiome_course_data): Amino acids and related molecules
Organism: an organism or community that the file does not name
13 reactions and 12 genes.
The model file names no subsystems; reactions are grouped by the subsystem or pathway that their identifiers have in BiGG, VMH, KEGG or MetaCyc, so a group may be only a fragment of its pathway.

- (R)-2,3-Dihydroxy-3-methylpentanoate → R 2 Oxo 3 methylpentanoate + H2O in the cytosol. Dihydroxy acid dehydratase  2 3 dihydroxy 3 methylpentanoate, encoded by k141_27_31. MetaNetX MNXR97360.
- H2O + L-Isoleucine + NAD+ ⇌ R 2 Oxo 3 methylpentanoate + H+ + NADH + Ammonium in the cytosol. Isoleucine dehydrogenase (EC 1.4.1.20, 1.4.1.9), no gene assigned. MetaNetX MNXR100816.
- L-Glutamine + 5-[(5-phospho-1-deoxyribulos-1-ylamino)methylideneamino]-1-(5-phosphoribosyl)imidazole-4-carboxamide → 5-Amino-1-(5-Phospho-D-ribosyl)imidazole-4-carboxamide + D-erythro-1-(Imidazol-4-yl)glycerol 3-phosphate + L-Glutamate + H+ in the cytosol. Imidazole glycerol 3 phosphate synthase (EC 2.4.2.-, 4.1.3.-), encoded by k141_34_34 or (k141_34_32 and k141_34_34). Rhea 24793, 24794; KEGG R04558; MetaNetX MNXR100811.
- D-erythro-1-(Imidazol-4-yl)glycerol 3-phosphate → H2O + 3-(Imidazol-4-yl)-2-oxopropyl phosphate in the cytosol. Imidazoleglycerol phosphate dehydratase (EC 4.2.1.19), encoded by k141_34_31. Rhea 11040, 11041; KEGG R03457; MetaNetX MNXR100813.
- L-Glutamate + 3-(Imidazol-4-yl)-2-oxopropyl phosphate ⇌ 2-Oxoglutarate + L-Histidinol phosphate in the cytosol. Histidinol phosphate transaminase (EC 2.6.1.9), encoded by k141_34_30. Rhea 23744, 23745; KEGG R03243; MetaNetX MNXR95852.
- 2-Oxoglutarate + L Ornithine → L-Glutamate 5-semialdehyde + L-Glutamate in the cytosol. Ornithine transaminase (EC 2.6.1.13), encoded by k141_44_133. Rhea 25160, 25161; KEGG R00667; MetaNetX MNXR102220.
- 4-Imidazolone-5-propanoate + H2O → N-Formimidoyl-L-glutamate in the cytosol. Imidazolonepropionase (EC 3.5.2.7), encoded by k141_36_16. Rhea 23660, 23661; KEGG R02288; MetaNetX MNXR100896.
- Carbamoyl phosphate + L Ornithine ⇌ L-Citrulline + H+ + Phosphate in the cytosol. Ornithine carbamoyltransferase (EC 2.1.3.3), encoded by k141_2_3. Rhea 19513, 19514; KEGG R01398; MetaNetX MNXR102137.
- H2O + 1-(5-Phosphoribosyl)-AMP → 1-(5-Phosphoribosyl)-5-[(5-phosphoribosylamino)methylideneamino]imidazole-4-carboxamide in the cytosol. Phosphoribosyl AMP cyclohydrolase (EC 3.5.4.19), encoded by k141_34_35. Rhea 20049, 20050; KEGG R04037; MetaNetX MNXR103154.
- L-Cysteine + H2O → Hydrogen sulfide + Ammonium + Pyruvate in the cytosol. Tryptophanase  L cysteine (EC 4.4.1.1, 4.4.1.28, 4.4.1.8), encoded by k141_57_127. Rhea 24931, 24932; KEGG R00782; MetaNetX MNXR96994.
- 2-keto-4-methylthiobutyrate + L-Aspartate → L-Methionine + Oxaloacetate in the cytosol. 2 keto 4 methylthiobutyrate transamination, encoded by k141_36_40. MetaNetX MNXR105129.
- Hydrogen peroxide + L-Methionine → H2O + L Methionine S oxide in the cytosol. L methionine S oxide reductase  H2O2, encoded by k141_36_17. MetaNetX MNXR101479.
- L Methionine S oxide + Reduced thioredoxin → H2O + L-Methionine + Oxidized thioredoxin in the cytosol. L methionine S oxide reductase  trdrd (EC 1.8.4.13, 1.8.4.14), encoded by k141_36_17. KEGG R02025; MetaNetX MNXR101484.

Genes: k141_27_31, k141_34_30, k141_34_34, k141_34_32, k141_34_31, k141_36_16, k141_36_17, k141_2_3, k141_44_133, k141_34_35, k141_57_127, k141_36_40